A KEGG organism pathway
Organism: Bacillus sp. 1NLA3E (Prokaryotes > Bacteria > Bacilli > Bacillus) (part 4 of 9)
Derived from the reference map by orthology, which does not show that the pathway is active here.

Reaction sequence 41:
Step 1: Glycine + Lipoylprotein <=> [Protein]-S8-aminomethyldihydrolipoyllysine + CO2 (R03425, EC 1.4.4.2). Catalysed by glycine cleavage system P protein (glycine dehydrogenase) subunit 1: B1NLA3E_15640; glycine cleavage system P protein (glycine dehydrogenase) subunit 2: B1NLA3E_15635.
Step 2: [Protein]-S8-aminomethyldihydrolipoyllysine + Tetrahydrofolate <=> Dihydrolipoylprotein + 5,10-Methylenetetrahydrofolate + Ammonia (R04125, EC 2.1.2.10). Catalysed by glycine cleavage system T protein (aminomethyltransferase): gcvT (B1NLA3E_15645).
Step 3: Dihydrolipoylprotein <=> Lipoylprotein. Dihydrolipoylprotein + NAD+ <=> Lipoylprotein + NADH + H+ (R03815, EC 1.8.1.4). Catalysed by dihydrolipoyl dehydrogenase: B1NLA3E_05740, acoL, B1NLA3E_15380.
Step 4: From the substrate of step 2: Glycine + Tetrahydrofolate <=> Ammonia + 5,10-Methylenetetrahydrofolate. Glycine + Tetrahydrofolate + NAD+ <=> 5,10-Methylenetetrahydrofolate + Ammonia + CO2 + NADH + H+ (R01221, EC 1.4.1.27). Catalysed by glycine cleavage system P protein (glycine dehydrogenase) subunit 1: B1NLA3E_15640; glycine cleavage system P protein (glycine dehydrogenase) subunit 2: B1NLA3E_15635; dihydrolipoyl dehydrogenase: B1NLA3E_05740, acoL, B1NLA3E_15380; glycine cleavage system T protein (aminomethyltransferase): gcvT; glycine cleavage system H protein: B1NLA3E_18800.

Reaction sequence 42:
Step 1: D-Galactose <=> alpha-D-Galactose (R10619, EC 5.1.3.3). Catalysed by aldose 1-epimerase: B1NLA3E_11050.
Step 2: alpha-D-Galactose <=> alpha-D-Galactose 1-phosphate. ATP + alpha-D-Galactose <=> ADP + alpha-D-Galactose 1-phosphate (R01092, EC 2.7.1.6). Catalysed by galactokinase: B1NLA3E_20095.
Step 3: alpha-D-Galactose 1-phosphate + UDP-glucose <=> UDP-alpha-D-galactose + D-Glucose 1-phosphate. UDP-glucose + alpha-D-Galactose 1-phosphate <=> D-Glucose 1-phosphate + UDP-alpha-D-galactose (R00955, EC 2.7.7.12). Catalysed by UDPglucose--hexose-1-phosphate uridylyltransferase: B1NLA3E_19580.
Step 4: UDP-alpha-D-galactose <=> UDP-glucose. UDP-glucose <=> UDP-alpha-D-galactose (R00291, EC 5.1.3.2). Catalysed by UDP-glucose 4-epimerase: B1NLA3E_20550.

Reaction sequence 43:
Step 1: Nitrate <=> Nitrite. Nitrite + Acceptor + H2O <=> Nitrate + Reduced acceptor (R00798, EC 1.7.99.-). Catalysed by assimilatory nitrate reductase catalytic subunit: B1NLA3E_03570, B1NLA3E_13260.
Step 2: Nitrite <=> Ammonia. Ammonia + 2 H2O + 6 Oxidized ferredoxin <=> Nitrite + 6 Reduced ferredoxin + 6 H+ (R00790, EC 1.7.7.1). Catalysed by ferredoxin-nitrite reductase: B1NLA3E_07925. Alternatively: Ammonia + 3 NAD+ + 2 H2O <=> Nitrite + 3 NADH + 3 H+ (R00787, EC 1.7.1.4). Catalysed by nitrite reductase [NAD(P)H] small subunit: B1NLA3E_10265, B1NLA3E_13280; nitrite reductase [NAD(P)H] large subunit: B1NLA3E_10260, B1NLA3E_13265, B1NLA3E_13275. Alternatively: Ammonia + 3 NADP+ + 2 H2O <=> Nitrite + 3 NADPH + 3 H+ (R00789, EC 1.7.1.4). Catalysed by nitrite reductase [NAD(P)H] small subunit: B1NLA3E_10265, B1NLA3E_13280; nitrite reductase [NAD(P)H] large subunit: B1NLA3E_10260, B1NLA3E_13265, B1NLA3E_13275.

Reaction sequence 44:
Step 1: 3-Methyl-2-oxobutanoic acid + Acetyl-CoA <=> alpha-Isopropylmalate. alpha-Isopropylmalate + CoA <=> Acetyl-CoA + 3-Methyl-2-oxobutanoic acid + H2O (R01213, EC 2.3.3.13). Catalysed by 2-isopropylmalate synthase: B1NLA3E_16870.
Step 2: alpha-Isopropylmalate => (2R,3S)-3-Isopropylmalate. alpha-Isopropylmalate <=> 2-Isopropylmaleate + H2O (R03968, EC 4.2.1.33). Catalysed by 3-isopropylmalate/(R)-2-methylmalate dehydratase large subunit: B1NLA3E_16860; 3-isopropylmalate/(R)-2-methylmalate dehydratase small subunit: leuD (B1NLA3E_16855). Then: (2R,3S)-3-Isopropylmalate <=> 2-Isopropylmaleate + H2O (R04001, EC 4.2.1.33). Catalysed by 3-isopropylmalate/(R)-2-methylmalate dehydratase large subunit: B1NLA3E_16860; 3-isopropylmalate/(R)-2-methylmalate dehydratase small subunit: leuD.
Step 3: (2R,3S)-3-Isopropylmalate <=> 4-Methyl-2-oxopentanoate. (2R,3S)-3-Isopropylmalate + NAD+ <=> (2S)-2-Isopropyl-3-oxosuccinate + NADH + H+ (R04426, EC 1.1.1.85). Catalysed by 3-isopropylmalate dehydrogenase: B1NLA3E_16865. Then: 4-Methyl-2-oxopentanoate + CO2 <=> (2S)-2-Isopropyl-3-oxosuccinate (R01652). Non-enzymatic.

Reaction sequence 45 (genes listed for only part of it):
Step 1: Acetyl-CoA <=> Malonyl-CoA. ATP + Acetyl-CoA + HCO3- <=> ADP + Orthophosphate + Malonyl-CoA (R00742, EC 6.4.1.2). Catalysed by acetyl-CoA carboxylase, biotin carboxylase subunit: B1NLA3E_07730, B1NLA3E_15470; acetyl-CoA carboxylase carboxyl transferase subunit alpha: B1NLA3E_17185; acetyl-CoA carboxylase carboxyl transferase subunit beta: B1NLA3E_17190; acetyl-CoA carboxylase biotin carboxyl carrier protein: B1NLA3E_07735, B1NLA3E_15475.
Step 2: Malonyl-CoA <=> Malonyl-[acyl-carrier protein]. Malonyl-CoA + Acyl-carrier protein <=> CoA + Malonyl-[acyl-carrier protein] (R01626, EC 2.3.1.39). Catalysed by [acyl-carrier-protein] S-malonyltransferase: B1NLA3E_06410.
Step 3: From the substrate of step 1: Acetyl-CoA <=> Acetyl-[acyl-carrier protein]. Reaction R01624. No gene is listed for this step.
Step 4: Acetyl-[acyl-carrier protein] + Malonyl-[acyl-carrier protein] <=> Acetoacetyl-[acp]. Reaction R04355 (B1NLA3E_04760, B1NLA3E_10855, B1NLA3E_20660), as in step 1 of reaction sequence 1.
  Alternative to steps 3-4: Acetyl-CoA + Malonyl-[acyl-carrier protein] <=> Acetoacetyl-[acp]. Acetyl-CoA + Malonyl-[acyl-carrier protein] <=> Acetoacetyl-[acp] + CoA + CO2 (R10707, EC 2.3.1.180). Catalysed by 3-oxoacyl-[acyl-carrier-protein] synthase III: B1NLA3E_04210, B1NLA3E_04755, B1NLA3E_10860, B1NLA3E_17920.

Reaction sequence 46:
Step 1: D-Glucose 1-phosphate <=> dTDP-glucose. dTTP + D-Glucose 1-phosphate <=> Diphosphate + dTDP-glucose (R02328, EC 2.7.7.24). Catalysed by glucose-1-phosphate thymidylyltransferase: B1NLA3E_19925.
Step 2: dTDP-glucose <=> dTDP-4-oxo-6-deoxy-D-glucose. dTDP-glucose <=> dTDP-4-oxo-6-deoxy-D-glucose + H2O (R06513, EC 4.2.1.46). Catalysed by dTDP-glucose 4,6-dehydratase: B1NLA3E_19915.
Step 3: dTDP-4-oxo-6-deoxy-D-glucose <=> dTDP-4-dehydro-beta-L-rhamnose (R06514, EC 5.1.3.13). Catalysed by dTDP-4-dehydrorhamnose 3,5-epimerase: B1NLA3E_19920.
Step 4: dTDP-4-dehydro-beta-L-rhamnose <=> dTDP-L-rhamnose. dTDP-L-rhamnose + NADP+ <=> dTDP-4-dehydro-beta-L-rhamnose + NADPH + H+ (R02777, EC 1.1.1.133). Catalysed by dTDP-4-dehydrorhamnose reductase: B1NLA3E_19910.

Reaction sequence 47 (genes listed for only part of it):
Step 1: D-Glucose 1-phosphate <=> UDP-glucose. UTP + D-Glucose 1-phosphate <=> Diphosphate + UDP-glucose (R00289, EC 2.7.7.9). Catalysed by UTP--glucose-1-phosphate uridylyltransferase: B1NLA3E_04365, B1NLA3E_19995, B1NLA3E_20080, B1NLA3E_20950.
Step 2: UDP-glucose <=> Amylose. Reaction R00292. No gene is listed for this step.
Step 3: From the substrate of step 1: D-Glucose 1-phosphate <=> ADP-glucose. ATP + D-Glucose 1-phosphate <=> Diphosphate + ADP-glucose (R00948, EC 2.7.7.27). Catalysed by glucose-1-phosphate adenylyltransferase: B1NLA3E_11735, glgC (B1NLA3E_11740), B1NLA3E_17880, glgC (B1NLA3E_17885).
Step 4: ADP-glucose <=> Amylose. ADP-glucose + Amylose <=> ADP + Amylose (R02421, EC 2.4.1.21). Catalysed by starch synthase: glgA (B1NLA3E_11730), glgA (B1NLA3E_17875).
Step 5: Amylose <=> Starch (R02110, EC 2.4.1.18). Catalysed by 1,4-alpha-glucan branching enzyme: B1NLA3E_11745, B1NLA3E_17890.

Reaction sequence 48:
Step 1: UDP-N-acetyl-alpha-D-glucosamine <=> UDP-2-acetamido-2,6-dideoxy-beta-L-arabino-hexos-4-ulose. UDP-N-acetyl-alpha-D-glucosamine <=> UDP-2-acetamido-2,6-dideoxy-beta-L-arabino-hexos-4-ulose + H2O (R09697, EC 4.2.1.115). Catalysed by UDP-N-acetylglucosamine 4,6-dehydratase: B1NLA3E_20925.
Step 2: UDP-2-acetamido-2,6-dideoxy-beta-L-arabino-hexos-4-ulose <=> UDP-2-acetamido-2,6-dideoxy-beta-L-lyxo-4-hexulose (R12553, EC 1.1.1.367). Catalysed by UDP-2-acetamido-2,6-beta-L-arabino-hexul-4-ose reductase: B1NLA3E_20920.
Step 3: UDP-2-acetamido-2,6-dideoxy-beta-L-lyxo-4-hexulose <=> UDP-2-acetamido-2,6-dideoxy-beta-L-talose. UDP-2-acetamido-2,6-dideoxy-beta-L-lyxo-4-hexulose + NADPH + H+ <=> UDP-2-acetamido-2,6-dideoxy-beta-L-talose + NADP+ (R12552, EC 1.1.1.367). Catalysed by UDP-2-acetamido-2,6-beta-L-arabino-hexul-4-ose reductase: B1NLA3E_20920.
Step 4: UDP-2-acetamido-2,6-dideoxy-beta-L-talose <=> UDP-N-acetyl-beta-L-fucosamine (R10676, EC 5.1.3.28). Catalysed by UDP-N-acetyl-L-fucosamine synthase: B1NLA3E_20915.

Reaction sequence 49:
Step 1: L-Ornithine <=> L-Glutamate 5-semialdehyde. L-Ornithine + 2-Oxoglutarate <=> L-Glutamate 5-semialdehyde + L-Glutamate (R00667, EC 2.6.1.13). Catalysed by ornithine--oxo-acid transaminase: rocD (B1NLA3E_18515).
Step 2: L-Glutamate 5-semialdehyde <=> (S)-1-Pyrroline-5-carboxylate. L-Glutamate 5-semialdehyde <=> (S)-1-Pyrroline-5-carboxylate + H2O (R03314). Non-enzymatic.
Step 3: (S)-1-Pyrroline-5-carboxylate <=> L-Proline. L-Proline + NAD+ <=> (S)-1-Pyrroline-5-carboxylate + NADH + H+ (R01248, EC 1.5.1.2). Catalysed by pyrroline-5-carboxylate reductase: B1NLA3E_08780, B1NLA3E_15255. Alternatively: L-Proline + NADP+ <=> (S)-1-Pyrroline-5-carboxylate + NADPH + H+ (R01251, EC 1.5.1.2). Catalysed by pyrroline-5-carboxylate reductase: B1NLA3E_08780, B1NLA3E_15255.
Step 4: L-Proline <=> (S)-1-Pyrroline-5-carboxylate. L-Proline + Quinone <=> (S)-1-Pyrroline-5-carboxylate + Hydroquinone (R01253, EC 1.5.5.2). Catalysed by proline dehydrogenase: B1NLA3E_18830.

Reaction sequence 50:
Step 1: 5-(2-Hydroxyethyl)-4-methylthiazole <=> 4-Methyl-5-(2-phosphooxyethyl)thiazole. ATP + 5-(2-Hydroxyethyl)-4-methylthiazole <=> ADP + 4-Methyl-5-(2-phosphooxyethyl)thiazole (R04448, EC 2.7.1.50). Catalysed by hydroxyethylthiazole kinase: B1NLA3E_18395.
Step 2: New starting compound: 4-Amino-5-hydroxymethyl-2-methylpyrimidine <=> 4-Amino-2-methyl-5-(phosphooxymethyl)pyrimidine. ATP + 4-Amino-5-hydroxymethyl-2-methylpyrimidine <=> ADP + 4-Amino-2-methyl-5-(phosphooxymethyl)pyrimidine (R03471, EC 2.7.1.49). Catalysed by hydroxymethylpyrimidine/phosphomethylpyrimidine kinase: B1NLA3E_18390.
Step 3: 4-Amino-2-methyl-5-(phosphooxymethyl)pyrimidine <=> 4-Amino-5-hydroxymethyl-2-methylpyrimidine diphosphate. ATP + 4-Amino-2-methyl-5-(phosphooxymethyl)pyrimidine <=> ADP + 4-Amino-5-hydroxymethyl-2-methylpyrimidine diphosphate (R04509, EC 2.7.4.7). Catalysed by hydroxymethylpyrimidine/phosphomethylpyrimidine kinase: B1NLA3E_18390.
Step 4: 4-Amino-5-hydroxymethyl-2-methylpyrimidine diphosphate + 4-Methyl-5-(2-phosphooxyethyl)thiazole <=> Thiamin monophosphate. 4-Amino-5-hydroxymethyl-2-methylpyrimidine diphosphate + 4-Methyl-5-(2-phosphooxyethyl)thiazole <=> Diphosphate + Thiamin monophosphate (R03223, EC 2.5.1.3). Catalysed by thiamine-phosphate pyrophosphorylase: thiE (B1NLA3E_18385).

Reaction sequence 51:
Step 1: 3-Phospho-D-glycerate <=> 3-Phosphonooxypyruvate. 3-Phospho-D-glycerate + NAD+ <=> 3-Phosphonooxypyruvate + NADH + H+ (R01513, EC 1.1.1.95). Catalysed by D-3-phosphoglycerate dehydrogenase / 2-oxoglutarate reductase: B1NLA3E_08910, B1NLA3E_08935, B1NLA3E_14985.
Step 2: 3-Phosphonooxypyruvate <=> O-Phospho-L-serine. O-Phospho-L-serine + 2-Oxoglutarate <=> 3-Phosphonooxypyruvate + L-Glutamate (R04173, EC 2.6.1.52). Catalysed by phosphoserine aminotransferase: B1NLA3E_03875.
Step 3: O-Phospho-L-serine <=> L-Serine. O-Phospho-L-serine + H2O <=> L-Serine + Orthophosphate (R00582, EC 3.1.3.3). Catalysed by phosphoserine phosphatase: B1NLA3E_11060.

Reaction sequence 52:
Step 1: Dimethylallyl diphosphate + Isopentenyl diphosphate <=> Geranyl diphosphate. Dimethylallyl diphosphate + Isopentenyl diphosphate <=> Diphosphate + Geranyl diphosphate (R01658, EC 2.5.1.1). Catalysed by geranylgeranyl diphosphate synthase, type II: B1NLA3E_15440.
Step 2: Geranyl diphosphate + Isopentenyl diphosphate <=> trans,trans-Farnesyl diphosphate. Geranyl diphosphate + Isopentenyl diphosphate <=> Diphosphate + trans,trans-Farnesyl diphosphate (R02003, EC 2.5.1.10). Catalysed by geranylgeranyl diphosphate synthase, type II: B1NLA3E_15440.
Step 3: trans,trans-Farnesyl diphosphate + Isopentenyl diphosphate <=> Geranylgeranyl diphosphate. trans,trans-Farnesyl diphosphate + Isopentenyl diphosphate <=> Diphosphate + Geranylgeranyl diphosphate (R02061, EC 2.5.1.29). Catalysed by geranylgeranyl diphosphate synthase, type II: B1NLA3E_15440.

Reaction sequence 53:
Step 1: L-Glutamate <=> L-Glutamyl 5-phosphate. ATP + L-Glutamate <=> ADP + L-Glutamyl 5-phosphate (R00239, EC 2.7.2.11). Catalysed by glutamate 5-kinase: B1NLA3E_10295.
Step 2: L-Glutamyl 5-phosphate <=> L-Glutamate 5-semialdehyde. L-Glutamate 5-semialdehyde + Orthophosphate + NADP+ <=> L-Glutamyl 5-phosphate + NADPH + H+ (R03313, EC 1.2.1.41). Catalysed by glutamate-5-semialdehyde dehydrogenase: B1NLA3E_10300.
Step 3: L-Glutamate 5-semialdehyde <=> (S)-1-Pyrroline-5-carboxylate. L-Glutamate 5-semialdehyde <=> (S)-1-Pyrroline-5-carboxylate + H2O (R03314). Non-enzymatic.
Step 4: (S)-1-Pyrroline-5-carboxylate <=> L-Proline. Reaction R01251 (B1NLA3E_08780, B1NLA3E_15255), as in step 3 of reaction sequence 49.

Reaction sequence 54:
Step 1: Pyruvate + Thiamin diphosphate => 2-(alpha-Hydroxyethyl)thiamine diphosphate. Pyruvate + Thiamin diphosphate <=> 2-(alpha-Hydroxyethyl)thiamine diphosphate + CO2 (R00014, EC 1.2.4.1, 2.2.1.6). Catalysed by pyruvate dehydrogenase E1 component subunit alpha: B1NLA3E_05725; pyruvate dehydrogenase E1 component subunit beta: B1NLA3E_05730; acetolactate synthase I/II/III large subunit: B1NLA3E_11275, B1NLA3E_16885, B1NLA3E_20185; acetolactate synthase I/III small subunit: ilvH.
Step 2: 2-(alpha-Hydroxyethyl)thiamine diphosphate + Enzyme N6-(lipoyl)lysine <=> [Dihydrolipoyllysine-residue acetyltransferase] S-acetyldihydrolipoyllysine + Thiamin diphosphate (R03270, EC 1.2.4.1). Catalysed by pyruvate dehydrogenase E1 component subunit alpha: B1NLA3E_05725; pyruvate dehydrogenase E1 component subunit beta: B1NLA3E_05730.
Step 3: [Dihydrolipoyllysine-residue acetyltransferase] S-acetyldihydrolipoyllysine => Acetyl-CoA + Enzyme N6-(dihydrolipoyl)lysine. Acetyl-CoA + Enzyme N6-(dihydrolipoyl)lysine <=> CoA + [Dihydrolipoyllysine-residue acetyltransferase] S-acetyldihydrolipoyllysine (R02569, EC 2.3.1.12). Catalysed by pyruvate dehydrogenase E2 component (dihydrolipoyllysine-residue acetyltransferase): B1NLA3E_05735, B1NLA3E_12375.
  Alternative to steps 1-3: Pyruvate <=> Acetyl-CoA. Pyruvate + CoA + NAD+ <=> Acetyl-CoA + CO2 + NADH + H+ (R00209, EC 1.2.1.104). Catalysed by pyruvate dehydrogenase E1 component subunit alpha: B1NLA3E_05725; pyruvate dehydrogenase E1 component subunit beta: B1NLA3E_05730; dihydrolipoyl dehydrogenase: B1NLA3E_05740, acoL, B1NLA3E_15380; pyruvate dehydrogenase E2 component (dihydrolipoyllysine-residue acetyltransferase): B1NLA3E_05735, B1NLA3E_12375. Alternatively: 2 Reduced ferredoxin + Acetyl-CoA + CO2 + 2 H+ <=> 2 Oxidized ferredoxin + Pyruvate + CoA (R01196, EC 1.2.7.1, 1.2.7.11). Catalysed by pyruvate ferredoxin oxidoreductase alpha subunit: B1NLA3E_05260; pyruvate ferredoxin oxidoreductase gamma subunit: B1NLA3E_05255; 2-oxoglutarate/2-oxoacid ferredoxin oxidoreductase subunit alpha: B1NLA3E_06820; 2-oxoglutarate/2-oxoacid ferredoxin oxidoreductase subunit beta: B1NLA3E_06825.
Step 4: Enzyme N6-(dihydrolipoyl)lysine <=> Enzyme N6-(lipoyl)lysine. Reaction R07618 (B1NLA3E_05740, acoL, B1NLA3E_15380), as in step 6 of reaction sequence 2.

Reaction sequence 55:
Step 1: Phosphatidate <=> CDP-diacylglycerol. CTP + Phosphatidate <=> Diphosphate + CDP-diacylglycerol (R01799, EC 2.7.7.41). Catalysed by phosphatidate cytidylyltransferase: B1NLA3E_06595.
Step 2: CDP-diacylglycerol <=> Phosphatidylserine. CDP-diacylglycerol + L-Serine <=> CMP + Phosphatidylserine (R01800, EC 2.7.8.8). Catalysed by CDP-diacylglycerol---serine O-phosphatidyltransferase: B1NLA3E_03130, B1NLA3E_10915, B1NLA3E_16305.
Step 3: Phosphatidylserine <=> Phosphatidylethanolamine. Phosphatidylserine <=> Phosphatidylethanolamine + CO2 (R02055, EC 4.1.1.65). Catalysed by phosphatidylserine decarboxylase: B1NLA3E_16300.

Reaction sequence 56:
Step 1: Carbamoyl phosphate + L-Ornithine <=> L-Citrulline. Carbamoyl phosphate + L-Ornithine <=> Orthophosphate + L-Citrulline (R01398, EC 2.1.3.3). Catalysed by ornithine carbamoyltransferase: B1NLA3E_04720.
Step 2: L-Citrulline + L-Aspartate <=> N-(L-Arginino)succinate. ATP + L-Citrulline + L-Aspartate <=> AMP + Diphosphate + N-(L-Arginino)succinate (R01954, EC 6.3.4.5). Catalysed by argininosuccinate synthase: B1NLA3E_09115, B1NLA3E_17260.
Step 3: N-(L-Arginino)succinate <=> L-Arginine + Fumarate. N-(L-Arginino)succinate <=> Fumarate + L-Arginine (R01086, EC 4.3.2.1). Catalysed by argininosuccinate lyase: B1NLA3E_17255.

Reaction sequence 57:
Step 1: L-Serine <=> O-Acetyl-L-serine. L-Serine + Acetyl-CoA <=> O-Acetyl-L-serine + CoA (R00586, EC 2.3.1.30). Catalysed by serine O-acetyltransferase: B1NLA3E_00425.
Step 2: O-Acetyl-L-serine + Hydrogen sulfide <=> L-Cysteine. O-Acetyl-L-serine + Hydrogen sulfide <=> L-Cysteine + Acetate (R00897, EC 2.5.1.47). Catalysed by cysteine synthase: B1NLA3E_17530.

Reaction sequence 58:
Step 1: Acetyl-CoA <=> Acetyl phosphate. Acetyl-CoA + Orthophosphate <=> CoA + Acetyl phosphate (R00230, EC 2.3.1.8). Catalysed by phosphate acetyltransferase: eutD (B1NLA3E_21760).
Step 2: Acetyl phosphate <=> Acetate. ATP + Acetate <=> ADP + Acetyl phosphate (R00315, EC 2.7.2.1). Catalysed by acetate kinase: B1NLA3E_17280.

Reaction sequence 59:
Step 1: UDP-N-acetyl-alpha-D-glucosamine <=> UDP-2-acetamido-4-dehydro-2,6-dideoxyglucose. UDP-N-acetyl-alpha-D-glucosamine <=> UDP-2-acetamido-4-dehydro-2,6-dideoxyglucose + H2O (R10266, EC 4.2.1.135). Catalysed by UDP-N-acetylglucosamine 4,6-dehydratase: B1NLA3E_04360, B1NLA3E_20955.
Step 2: UDP-2-acetamido-4-dehydro-2,6-dideoxyglucose <=> UDP-2-acetamido-4-amino-2,4,6-trideoxy-D-galactose. UDP-2-acetamido-4-dehydro-2,6-dideoxyglucose + L-Glutamate <=> UDP-2-acetamido-4-amino-2,4,6-trideoxy-D-galactose + 2-Oxoglutarate (R13442, EC 2.6.1.-). Catalysed by UDP-4-amino-4,6-dideoxy-N-acetyl-beta-L-altrosamine / UDP-2-acetamido-4-dehydro-2,6-dideoxyglucose transaminase: B1NLA3E_20945.

Reaction sequence 60:
Step 1: UDP-glucose <=> UDP-glucuronate. UDP-glucose + H2O + 2 NAD+ <=> UDP-glucuronate + 2 NADH + 2 H+ (R00286, EC 1.1.1.22). Catalysed by UDPglucose 6-dehydrogenase: B1NLA3E_08955, B1NLA3E_17990.
Step 2: UDP-glucuronate <=> UDP-D-galacturonate (R01385, EC 5.1.3.6). Catalysed by UDP-glucuronate 4-epimerase: B1NLA3E_05000.

Reaction sequence 61 (genes listed for only part of it):
Step 1: Palmitoyl-CoA <=> trans-Hexadec-2-enoyl-CoA. Reaction R01279. No gene is listed for this step.
Step 2: trans-Hexadec-2-enoyl-CoA <=> (S)-3-Hydroxyhexadecanoyl-CoA. (S)-3-Hydroxyhexadecanoyl-CoA <=> trans-Hexadec-2-enoyl-CoA + H2O (R04738, EC 4.2.1.17). Catalysed by enoyl-CoA hydratase: B1NLA3E_16985.
Step 3: (S)-3-Hydroxyhexadecanoyl-CoA <=> 3-Oxopalmitoyl-CoA. (S)-3-Hydroxyhexadecanoyl-CoA + NAD+ <=> 3-Oxopalmitoyl-CoA + NADH + H+ (R04737, EC 1.1.1.35). Catalysed by 3-hydroxyacyl-CoA dehydrogenase: B1NLA3E_18820.
Step 4: 3-Oxopalmitoyl-CoA <=> Tetradecanoyl-CoA + Acetyl-CoA. Tetradecanoyl-CoA + Acetyl-CoA <=> CoA + 3-Oxopalmitoyl-CoA (R03991, EC 2.3.1.16). Catalysed by acetyl-CoA acyltransferase: B1NLA3E_18815.
Step 5: Tetradecanoyl-CoA <=> trans-Tetradec-2-enoyl-CoA. Reaction R03990. No gene is listed for this step.
Step 6: trans-Tetradec-2-enoyl-CoA <=> (S)-3-Hydroxytetradecanoyl-CoA. (S)-3-Hydroxytetradecanoyl-CoA <=> trans-Tetradec-2-enoyl-CoA + H2O (R04740, EC 4.2.1.17). Catalysed by enoyl-CoA hydratase: B1NLA3E_16985.
Step 7: (S)-3-Hydroxytetradecanoyl-CoA <=> 3-Oxotetradecanoyl-CoA. (S)-3-Hydroxytetradecanoyl-CoA + NAD+ <=> 3-Oxotetradecanoyl-CoA + NADH (R04739, EC 1.1.1.35). Catalysed by 3-hydroxyacyl-CoA dehydrogenase: B1NLA3E_18820.
Step 8: 3-Oxotetradecanoyl-CoA <=> Lauroyl-CoA + Acetyl-CoA. Lauroyl-CoA + Acetyl-CoA <=> CoA + 3-Oxotetradecanoyl-CoA (R03858, EC 2.3.1.16). Catalysed by acetyl-CoA acyltransferase: B1NLA3E_18815.
Step 9: Lauroyl-CoA <=> 2-trans-Dodecenoyl-CoA. Reaction R03857. No gene is listed for this step.
Step 10: 2-trans-Dodecenoyl-CoA <=> (S)-3-Hydroxydodecanoyl-CoA. (S)-3-Hydroxydodecanoyl-CoA <=> 2-trans-Dodecenoyl-CoA + H2O (R04170, EC 4.2.1.17). Catalysed by enoyl-CoA hydratase: B1NLA3E_16985.
Step 11: (S)-3-Hydroxydodecanoyl-CoA <=> 3-Oxododecanoyl-CoA. (S)-3-Hydroxydodecanoyl-CoA + NAD+ <=> 3-Oxododecanoyl-CoA + NADH + H+ (R04741, EC 1.1.1.35). Catalysed by 3-hydroxyacyl-CoA dehydrogenase: B1NLA3E_18820.
Step 12: 3-Oxododecanoyl-CoA <=> Decanoyl-CoA + Acetyl-CoA. Decanoyl-CoA + Acetyl-CoA <=> CoA + 3-Oxododecanoyl-CoA (R04742, EC 2.3.1.16). Catalysed by acetyl-CoA acyltransferase: B1NLA3E_18815.
Step 13: Decanoyl-CoA <=> trans-Dec-2-enoyl-CoA. Reaction R04754. No gene is listed for this step.
Step 14: trans-Dec-2-enoyl-CoA <=> (S)-Hydroxydecanoyl-CoA. (S)-Hydroxydecanoyl-CoA <=> trans-Dec-2-enoyl-CoA + H2O (R04744, EC 4.2.1.17). Catalysed by enoyl-CoA hydratase: B1NLA3E_16985.
Step 15: (S)-Hydroxydecanoyl-CoA <=> 3-Oxodecanoyl-CoA. (S)-Hydroxydecanoyl-CoA + NAD+ <=> 3-Oxodecanoyl-CoA + NADH + H+ (R04743, EC 1.1.1.35). Catalysed by 3-hydroxyacyl-CoA dehydrogenase: B1NLA3E_18820.
Step 16: 3-Oxodecanoyl-CoA <=> Octanoyl-CoA + Acetyl-CoA. Octanoyl-CoA + Acetyl-CoA <=> CoA + 3-Oxodecanoyl-CoA (R03778, EC 2.3.1.16). Catalysed by acetyl-CoA acyltransferase: B1NLA3E_18815.
Step 17: Octanoyl-CoA <=> trans-Oct-2-enoyl-CoA. Reaction R03777. No gene is listed for this step.
Step 18: trans-Oct-2-enoyl-CoA <=> (S)-3-Hydroxyoctanoyl-CoA. (S)-3-Hydroxyoctanoyl-CoA <=> trans-Oct-2-enoyl-CoA + H2O (R04746, EC 4.2.1.17). Catalysed by enoyl-CoA hydratase: B1NLA3E_16985.
Step 19: (S)-3-Hydroxyoctanoyl-CoA <=> 3-Oxooctanoyl-CoA. (S)-3-Hydroxyoctanoyl-CoA + NAD+ <=> 3-Oxooctanoyl-CoA + NADH + H+ (R04745, EC 1.1.1.35). Catalysed by 3-hydroxyacyl-CoA dehydrogenase: B1NLA3E_18820.
Step 20: 3-Oxooctanoyl-CoA <=> Hexanoyl-CoA + Acetyl-CoA. Hexanoyl-CoA + Acetyl-CoA <=> CoA + 3-Oxooctanoyl-CoA (R04747, EC 2.3.1.16). Catalysed by acetyl-CoA acyltransferase: B1NLA3E_18815.
Step 21: Hexanoyl-CoA <=> trans-Hex-2-enoyl-CoA. Hexanoyl-CoA + FAD <=> trans-Hex-2-enoyl-CoA + FADH2 (R04751, EC 1.3.8.1). Catalysed by butyryl-CoA dehydrogenase: B1NLA3E_21650.
Step 22: trans-Hex-2-enoyl-CoA <=> (S)-Hydroxyhexanoyl-CoA. Reaction R04749. No gene is listed for this step.
Step 23: (S)-Hydroxyhexanoyl-CoA <=> 3-Oxohexanoyl-CoA. (S)-Hydroxyhexanoyl-CoA + NAD+ <=> 3-Oxohexanoyl-CoA + NADH + H+ (R04748, EC 1.1.1.35). Catalysed by 3-hydroxyacyl-CoA dehydrogenase: B1NLA3E_18820.
Step 24: 3-Oxohexanoyl-CoA <=> Butanoyl-CoA + Acetyl-CoA. Acetyl-CoA + Butanoyl-CoA <=> CoA + 3-Oxohexanoyl-CoA (R01177, EC 2.3.1.16, 2.3.1.9). Catalysed by acetyl-CoA C-acetyltransferase: B1NLA3E_20505, B1NLA3E_21665; acetyl-CoA acyltransferase: B1NLA3E_18815.
Step 25: Butanoyl-CoA <=> Crotonoyl-CoA. Butanoyl-CoA + FAD <=> FADH2 + Crotonoyl-CoA (R01175, EC 1.3.8.1). Catalysed by butyryl-CoA dehydrogenase: B1NLA3E_21650.
Step 26: Crotonoyl-CoA <=> (S)-3-Hydroxybutanoyl-CoA. (S)-3-Hydroxybutanoyl-CoA <=> Crotonoyl-CoA + H2O (R03026, EC 4.2.1.150, 4.2.1.17). Catalysed by short-chain-enoyl-CoA hydratase: B1NLA3E_07745; enoyl-CoA hydratase: B1NLA3E_16985.
Step 27: (S)-3-Hydroxybutanoyl-CoA <=> Acetoacetyl-CoA. (S)-3-Hydroxybutanoyl-CoA + NAD+ <=> Acetoacetyl-CoA + NADH + H+ (R01975, EC 1.1.1.35). Catalysed by 3-hydroxyacyl-CoA dehydrogenase: B1NLA3E_18820.
Step 28: Acetoacetyl-CoA <=> Acetyl-CoA. 2 Acetyl-CoA <=> CoA + Acetoacetyl-CoA (R00238, EC 2.3.1.16, 2.3.1.9). Catalysed by acetyl-CoA C-acetyltransferase: B1NLA3E_20505, B1NLA3E_21665; acetyl-CoA acyltransferase: B1NLA3E_18815.

Reaction sequence 62:
Step 1: Uroporphyrinogen III <=> Precorrin 2. Reaction R03194 (B1NLA3E_01950, B1NLA3E_10270), as in step 6 of reaction sequence 18.
Step 2: Precorrin 2 <=> Sirohydrochlorin. Reaction R03947 (B1NLA3E_10275), as in step 7 of reaction sequence 18.
Step 3: Sirohydrochlorin <=> Cobalt-sirohydrochlorin. Sirohydrochlorin + Cobalt ion <=> Cobalt-sirohydrochlorin + 2 H+ (R05807, EC 4.99.1.3). Catalysed by sirohydrochlorin cobaltochelatase: B1NLA3E_01890.
Step 4: Cobalt-sirohydrochlorin <=> Cobalt-factor III. Cobalt-sirohydrochlorin + S-Adenosyl-L-methionine <=> Cobalt-factor III + S-Adenosyl-L-homocysteine (R05808, EC 2.1.1.151). Catalysed by precorrin-2/cobalt-factor-2 C20-methyltransferase: B1NLA3E_01920.
Step 5: Cobalt-factor III <=> Cobalt-precorrin 4. S-Adenosyl-L-methionine + Cobalt-factor III + Reduced acceptor <=> S-Adenosyl-L-homocysteine + Cobalt-precorrin 4 + Acceptor (R11580, EC 2.1.1.272). Catalysed by cobalt-factor III methyltransferase: B1NLA3E_01885.
Step 6: Cobalt-precorrin 4 <=> Cobalt-precorrin 5A. Cobalt-precorrin 4 + S-Adenosyl-L-methionine <=> Cobalt-precorrin 5A + S-Adenosyl-L-homocysteine (R05810, EC 2.1.1.271). Catalysed by precorrin-4/cobalt-precorrin-4 C11-methyltransferase: B1NLA3E_01925.
Step 7: Cobalt-precorrin 5A <=> Cobalt-precorrin 5B. Cobalt-precorrin 5A + H2O <=> Cobalt-precorrin 5B + Acetaldehyde (R07772, EC 3.7.1.12). Catalysed by cobalt-precorrin 5A hydrolase: B1NLA3E_01930.
Step 8: Cobalt-precorrin 5B <=> Cobalt-precorrin 6. Cobalt-precorrin 5B + S-Adenosyl-L-methionine <=> Cobalt-precorrin 6 + S-Adenosyl-L-homocysteine (R07773, EC 2.1.1.195). Catalysed by cobalt-precorrin-5B (C1)-methyltransferase: cbiD (B1NLA3E_01910).
Step 9: Cobalt-precorrin 6 <=> Cobalt-dihydro-precorrin 6. Cobalt-precorrin 6 + NADH + H+ <=> Cobalt-dihydro-precorrin 6 + NAD+ (R05812, EC 1.3.1.106). Catalysed by precorrin-6A/cobalt-precorrin-6A reductase: B1NLA3E_01895.
Step 10: Cobalt-dihydro-precorrin 6 <=> Cobalt-precorrin 7. Cobalt-dihydro-precorrin 6 + S-Adenosyl-L-methionine <=> Cobalt-precorrin 7 + S-Adenosyl-L-homocysteine + CO2 (R07774, EC 2.1.1.196). Catalysed by precorrin-6B C5,15-methyltransferase / cobalt-precorrin-6B C5,C15-methyltransferase: B1NLA3E_01915.
Step 11: Cobalt-precorrin 7 <=> Cobalt-precorrin 8. Cobalt-precorrin 7 + S-Adenosyl-L-methionine <=> Cobalt-precorrin 8 + S-Adenosyl-L-homocysteine (R07775, EC 2.1.1.289). Catalysed by precorrin-6B C5,15-methyltransferase / cobalt-precorrin-6B C5,C15-methyltransferase: B1NLA3E_01915.
Step 12: Cobalt-precorrin 8 <=> Cobyrinate (R05814, EC 5.4.99.60). Catalysed by precorrin-8X/cobalt-precorrin-8 methylmutase: B1NLA3E_01905.
Step 13: Cobyrinate <=> Cob(II)yrinate a,c diamide. Cobyrinate + 2 L-Glutamine + 2 ATP + 2 H2O <=> Cob(II)yrinate a,c diamide + 2 L-Glutamate + 2 ADP + 2 Orthophosphate (R05815, EC 6.3.5.11). Catalysed by cobyrinic acid a,c-diamide synthase: B1NLA3E_01935.

Reaction sequence 63:
Step 1: Acetyl-CoA <=> Pyruvate. Reaction R01196 (B1NLA3E_05260, B1NLA3E_05255, B1NLA3E_06820, B1NLA3E_06825), as in the alternative to steps 1-3 of reaction sequence 54.
Step 2: Pyruvate <=> Phosphoenolpyruvate. ATP + Pyruvate + Orthophosphate <=> AMP + Phosphoenolpyruvate + Diphosphate (R00206, EC 2.7.9.1). Catalysed by pyruvate, orthophosphate dikinase: B1NLA3E_12390.
Step 3: Phosphoenolpyruvate <=> Oxaloacetate. Orthophosphate + Oxaloacetate <=> H2O + Phosphoenolpyruvate + CO2 (R00345, EC 4.1.1.31). Catalysed by phosphoenolpyruvate carboxylase: B1NLA3E_08230.

The pathway described above: Metabolic pathways - Bacillus sp. 1NLA3E
KEGG pathway baci01100
